P1_C1 (Mvgnu/glyclact): Transport, Outer Membrane Porin (part 3 of 3)
Organism: an organism or community that the file does not name
276 reactions and 16 genes.
The model file names no subsystems; reactions are grouped by the subsystem or pathway that their identifiers have in BiGG, VMH, KEGG or MetaCyc, so a group may be only a fragment of its pathway.

- Magnesium [extracellular space] <=> Magnesium [periplasm]. Magnesium (Mg+2) transport via diffusion (extracellular to periplasm), encoded by PJILOCCA_00581 or PJILOCCA_01333 or PJILOCCA_01607 or PJILOCCA_01915 or PJILOCCA_02412 or PJILOCCA_02708 or PJILOCCA_02804 or PJILOCCA_04546. Rhea 29827, 29828; MetaNetX MNXR101507.
- S-Methyl-L-methionine [extracellular space] <=> S-Methyl-L-methionine [periplasm]. S-methyl-L-methionine transport via diffusion (extracellular to periplasm), encoded by PJILOCCA_00581 or PJILOCCA_01333 or PJILOCCA_01915 or PJILOCCA_02412 or PJILOCCA_02708 or PJILOCCA_02804. MetaNetX MNXR101659.
- D-Mannitol [extracellular space] <=> D-Mannitol [periplasm]. Mannitol transport via diffusion (extracellular to periplasm), encoded by PJILOCCA_00581 or PJILOCCA_01333 or PJILOCCA_01915 or PJILOCCA_02412 or PJILOCCA_02708 or PJILOCCA_02804. MetaNetX MNXR101678.
- Manganese [extracellular space] <=> Manganese [periplasm]. Manganese (Mn+2) transport via diffusion (extracellular to periplasm), encoded by PJILOCCA_00581 or PJILOCCA_01333 or PJILOCCA_01607 or PJILOCCA_01915 or PJILOCCA_02412 or PJILOCCA_02708 or PJILOCCA_02804 or PJILOCCA_04546. Rhea 28699, 28700; MetaNetX MNXR101670.
- Molybdate [extracellular space] <=> Molybdate [periplasm]. Molybdate transport via diffusion (extracellular to periplasm), encoded by PJILOCCA_00581 or PJILOCCA_01333 or PJILOCCA_01607 or PJILOCCA_01915 or PJILOCCA_02412 or PJILOCCA_02708 or PJILOCCA_02804 or PJILOCCA_04546. Rhea 34907, 34908; MetaNetX MNXR101690.
- Methanesulfonate [extracellular space] <=> Methanesulfonate [periplasm]. Methanesulfonate transport via diffusion (extracellular to periplasm), encoded by PJILOCCA_00581 or PJILOCCA_01333 or PJILOCCA_01607 or PJILOCCA_01915 or PJILOCCA_02412 or PJILOCCA_02708 or PJILOCCA_02804 or PJILOCCA_04546. MetaNetX MNXR101742.
- Nitrous oxide [extracellular space] <=> Nitrous oxide [periplasm]. Nitrious oxide transport via diffusion (extracellular to periplasm), encoded by PJILOCCA_00581 or PJILOCCA_01333 or PJILOCCA_01915 or PJILOCCA_02412 or PJILOCCA_02708 or PJILOCCA_02804. MetaNetX MNXR101797.
- Nicotinate [extracellular space] <=> Nicotinate [periplasm]. Nicotinic acid transport via diffusion (extracellular to periplasm), encoded by PJILOCCA_00581 or PJILOCCA_01333 or PJILOCCA_01915 or PJILOCCA_02412 or PJILOCCA_02708 or PJILOCCA_02804. MetaNetX MNXR101808.
- Sodium [extracellular space] <=> Sodium [periplasm]. Sodium transport via diffusion (extracellular to periplasm), encoded by PJILOCCA_00581 or PJILOCCA_01333 or PJILOCCA_01607 or PJILOCCA_01915 or PJILOCCA_02412 or PJILOCCA_02708 or PJILOCCA_02804 or PJILOCCA_04546. Rhea 34963, 34964; MetaNetX MNXR101804.
- Ammonium [extracellular space] <=> Ammonium [periplasm]. Ammonia transport via diffusion (extracellular to periplasm), encoded by PJILOCCA_00581 or PJILOCCA_01333 or PJILOCCA_01607 or PJILOCCA_01915 or PJILOCCA_02412 or PJILOCCA_02708 or PJILOCCA_02804 or PJILOCCA_04546 (can also be spontaneous). Rhea 28747, 28748; MetaNetX MNXR101950.
- Nickel [extracellular space] <=> Nickel [periplasm]. Nickel transport via diffusion (extracellular to periplasm), encoded by PJILOCCA_00581 or PJILOCCA_01333 or PJILOCCA_01607 or PJILOCCA_01915 or PJILOCCA_02412 or PJILOCCA_02708 or PJILOCCA_02804 or PJILOCCA_04546. Rhea 29831, 29832; MetaNetX MNXR101958.
- NMN [extracellular space] <=> NMN [periplasm]. NMN transport via diffusion (extracellular to periplasm), encoded by PJILOCCA_00581 or PJILOCCA_01333 or PJILOCCA_01915 or PJILOCCA_02412 or PJILOCCA_02708 or PJILOCCA_02804. Rhea 28482, 28483; MetaNetX MNXR101972.
- Nitrite [extracellular space] <=> Nitrite [periplasm]. Nitrite transport via diffusion (extracellular to periplasm), encoded by PJILOCCA_00581 or PJILOCCA_01333 or PJILOCCA_01607 or PJILOCCA_01915 or PJILOCCA_02412 or PJILOCCA_02708 or PJILOCCA_02804 or PJILOCCA_04546. Rhea 28983, 28984; MetaNetX MNXR101912.
- Nitrate [extracellular space] <=> Nitrate [periplasm]. Nitrate transport via diffusion (extracellular to periplasm), encoded by PJILOCCA_00581 or PJILOCCA_01333 or PJILOCCA_01607 or PJILOCCA_01915 or PJILOCCA_02412 or PJILOCCA_02708 or PJILOCCA_02804 or PJILOCCA_04546. Rhea 34923, 34924; MetaNetX MNXR101992.
- Nitric oxide [extracellular space] <=> Nitric oxide [periplasm]. Nitric oxide transport via diffusion (extracellular to periplasm), encoded by PJILOCCA_00581 or PJILOCCA_01333 or PJILOCCA_01915 or PJILOCCA_02412 or PJILOCCA_02708 or PJILOCCA_02804. MetaNetX MNXR101998.
- Superoxide anion [extracellular space] <=> Superoxide anion [periplasm]. Superoxide anion transport via diffusion (extracellular to periplasm), encoded by PJILOCCA_00581 or PJILOCCA_01333 or PJILOCCA_01915 or PJILOCCA_02412 or PJILOCCA_02708 or PJILOCCA_02804. MetaNetX MNXR102089.
- O2 [extracellular space] <=> O2 [periplasm]. Oxygen transport via diffusion (extracellular to periplasm), encoded by PJILOCCA_00581 or PJILOCCA_01333 or PJILOCCA_01915 or PJILOCCA_02412 or PJILOCCA_02708 or PJILOCCA_02804 (can also be spontaneous). MetaNetX MNXR102090.
- Oxaloacetate [extracellular space] <=> Oxaloacetate [periplasm]. Oxaloacetate transport via diffusion extracellular to periplasm (EC 5.3.2.2), encoded by PJILOCCA_01333 or PJILOCCA_01915 or PJILOCCA_02412 or PJILOCCA_02708. MetaNetX MNXR102100.
- Octanoate (n-C8:0) [extracellular space] <=> Octanoate (n-C8:0) [periplasm]. Octanoate transport via diffusion (extracellular to periplasm), encoded by PJILOCCA_00581 or PJILOCCA_01333 or PJILOCCA_01915 or PJILOCCA_02412 or PJILOCCA_02708 or PJILOCCA_02804. Rhea 29759, 29760; MetaNetX MNXR99126.
- Ornithine [extracellular space] <=> Ornithine [periplasm]. Ornithine transport via diffusion (extracellular to periplasm), encoded by PJILOCCA_00581 or PJILOCCA_01333 or PJILOCCA_01915 or PJILOCCA_02412 or PJILOCCA_02708 or PJILOCCA_02804. MetaNetX MNXR102223.
- Orotate [extracellular space] <=> Orotate [periplasm]. Orotate transport via diffusion (extracellular to periplasm), encoded by PJILOCCA_00581 or PJILOCCA_01333 or PJILOCCA_01915 or PJILOCCA_02412 or PJILOCCA_02708 or PJILOCCA_02804. MetaNetX MNXR102230.
- Phenylacetaldehyde [extracellular space] <=> Phenylacetaldehyde [periplasm]. Phenethylacetaldehyde transport via diffusion (extracellular to periplasm), encoded by PJILOCCA_00581 or PJILOCCA_01333 or PJILOCCA_01915 or PJILOCCA_02412 or PJILOCCA_02708 or PJILOCCA_02804. MetaNetX MNXR102312.
- Phenethylamine [extracellular space] <=> Phenethylamine [periplasm]. Phenethylamine transport via diffusion (extracellular to periplasm), encoded by PJILOCCA_00581 or PJILOCCA_01333 or PJILOCCA_01915 or PJILOCCA_02412 or PJILOCCA_02708 or PJILOCCA_02804. Rhea 29743, 29744; MetaNetX MNXR102462.
- Phosphoenolpyruvate [extracellular space] <=> Phosphoenolpyruvate [periplasm]. Phosphoenolpyruvate transport via diffusion extracellular to periplasm, encoded by PJILOCCA_01333 or PJILOCCA_01915 or PJILOCCA_02412 or PJILOCCA_02708. MetaNetX MNXR102494.
- L-Phenylalanine [extracellular space] <=> L-Phenylalanine [periplasm]. L-phenylalanine transport via diffusion (extracellular to periplasm), encoded by PJILOCCA_00581 or PJILOCCA_01333 or PJILOCCA_01915 or PJILOCCA_02412 or PJILOCCA_02708 or PJILOCCA_02804. Rhea 27950, 27951; MetaNetX MNXR102637.
- Phosphate [extracellular space] <=> Phosphate [periplasm]. Phosphate transport via diffusion (extracellular to periplasm), encoded by PJILOCCA_00581 or PJILOCCA_01333 or PJILOCCA_01607 or PJILOCCA_01915 or PJILOCCA_02412 or PJILOCCA_02708 or PJILOCCA_02804 or PJILOCCA_04546. Rhea 32823, 32824; MetaNetX MNXR102871.
- (R)-Pantothenate [extracellular space] <=> (R)-Pantothenate [periplasm]. Pantothenate transport via diffusion (extracellular to periplasm), encoded by PJILOCCA_00581 or PJILOCCA_01333 or PJILOCCA_01915 or PJILOCCA_02412 or PJILOCCA_02708 or PJILOCCA_02804. Rhea 34975, 34976; MetaNetX MNXR103051.
- Propanal [extracellular space] <=> Propanal [periplasm]. Propanal transport via diffusion (extracellular to periplasm), encoded by PJILOCCA_00581 or PJILOCCA_01333 or PJILOCCA_01915 or PJILOCCA_02412 or PJILOCCA_02708 or PJILOCCA_02804. MetaNetX MNXR103071.
- Propionate (n-C3:0) [extracellular space] <=> Propionate (n-C3:0) [periplasm]. Propionate transport via diffusion, encoded by PJILOCCA_00581 or PJILOCCA_01333 or PJILOCCA_01607 or PJILOCCA_01915 or PJILOCCA_02412 or PJILOCCA_02708 or PJILOCCA_02804 or PJILOCCA_04546. MetaNetX MNXR103094.
- Phenylpropanoate [extracellular space] <=> Phenylpropanoate [periplasm]. 3-phenylpropionate transport via diffusion (extracellular to periplasm), encoded by PJILOCCA_00581 or PJILOCCA_01333 or PJILOCCA_01915 or PJILOCCA_02412 or PJILOCCA_02708 or PJILOCCA_02804. Rhea 29747, 29748; MetaNetX MNXR103136.
- Phosphonate [extracellular space] <=> Phosphonate [periplasm]. Phosphonate transport via diffusion (extracellular to periplasm), encoded by PJILOCCA_00581 or PJILOCCA_01333 or PJILOCCA_01915 or PJILOCCA_02412 or PJILOCCA_02708 or PJILOCCA_02804. MetaNetX MNXR103151.
- L-Prolinylglycine [extracellular space] <=> L-Prolinylglycine [periplasm]. L-Prolinylglycine transport via diffusion (extracellular to periplasm), encoded by PJILOCCA_00581 or PJILOCCA_01333 or PJILOCCA_01915 or PJILOCCA_02412 or PJILOCCA_02708 or PJILOCCA_02804. MetaNetX MNXR103191.
- L-Proline [extracellular space] <=> L-Proline [periplasm]. L-proline transport via diffusion (extracellular to periplasm), encoded by PJILOCCA_00581 or PJILOCCA_01333 or PJILOCCA_01915 or PJILOCCA_02412 or PJILOCCA_02708 or PJILOCCA_02804. MetaNetX MNXR103213.
- O-Phospho-L-serine [extracellular space] <=> O-Phospho-L-serine [periplasm]. Phospho-L-serine transport via diffusion (extracellular to periplasm), encoded by PJILOCCA_00581 or PJILOCCA_01333 or PJILOCCA_01915 or PJILOCCA_02412 or PJILOCCA_02708 or PJILOCCA_02804. MetaNetX MNXR103246.
- Pseudouridine [extracellular space] <=> Pseudouridine [periplasm]. Pseudouridine transport via diffusion (extracellular to periplasm), encoded by PJILOCCA_00581 or PJILOCCA_01333 or PJILOCCA_02412 or PJILOCCA_02708.
- Putrescine [extracellular space] <=> Putrescine [periplasm]. Putrescine transport via diffusion (extracellular to periplasm), encoded by PJILOCCA_00581 or PJILOCCA_01333 or PJILOCCA_01915 or PJILOCCA_02412 or PJILOCCA_02708 or PJILOCCA_02804. MetaNetX MNXR103339.
- Pyridoxamine [extracellular space] <=> Pyridoxamine [periplasm]. Pyridoxamine transport via diffusion (extracellular), encoded by PJILOCCA_00581 or PJILOCCA_01333 or PJILOCCA_02412 or PJILOCCA_02708. Rhea 28466, 28467; MetaNetX MNXR103358.
- Pyridoxine [extracellular space] <=> Pyridoxine [periplasm]. Pyridoxine transport via diffusion (extracellular), encoded by PJILOCCA_00581 or PJILOCCA_01333 or PJILOCCA_02412 or PJILOCCA_02708. Rhea 28470, 28471; MetaNetX MNXR103364.
- Pyridoxal [extracellular space] <=> Pyridoxal [periplasm]. Pyridoxal transport via diffusion (extracellular), encoded by PJILOCCA_00581 or PJILOCCA_01333 or PJILOCCA_02412 or PJILOCCA_02708. Rhea 28462, 28463; MetaNetX MNXR103370.
- Pyruvate [extracellular space] <=> Pyruvate [periplasm]. Pyruvate transport via diffusion (extracellular to periplasm), encoded by PJILOCCA_00581 or PJILOCCA_01333 or PJILOCCA_01607 or PJILOCCA_01915 or PJILOCCA_02412 or PJILOCCA_02708 or PJILOCCA_02804 or PJILOCCA_04546. MetaNetX MNXR103384.
- Quinate [extracellular space] <=> Quinate [periplasm]. Quinate transport via diffusion (extracellular to periplasm), encoded by PJILOCCA_00581 or PJILOCCA_01333 or PJILOCCA_02412 or PJILOCCA_02708. Rhea 35195, 35196; MetaNetX MNXR103397.
- Alpha-D-Ribose 5-phosphate [extracellular space] <=> Alpha-D-Ribose 5-phosphate [periplasm]. Ribose 5-phosphate transport via diffusion (extracellular to periplasm), encoded by PJILOCCA_00581 or PJILOCCA_01333 or PJILOCCA_01915 or PJILOCCA_02412 or PJILOCCA_02708 or PJILOCCA_02804. MetaNetX MNXR103411.
- Raffinose [extracellular space] <=> Raffinose [periplasm]. Raffinose transport transport via diffusion extracellular to periplasm, encoded by PJILOCCA_00581 or PJILOCCA_01333 or PJILOCCA_02412 or PJILOCCA_02708. MetaNetX MNXR103418.
- D-Ribose [extracellular space] <=> D-Ribose [periplasm]. Ribose transport via diffusion (extracellular to periplasm), encoded by PJILOCCA_00581 or PJILOCCA_01333 or PJILOCCA_01915 or PJILOCCA_02412 or PJILOCCA_02708 or PJILOCCA_02804. MetaNetX MNXR104036.
- L-Rhamnose [extracellular space] <=> L-Rhamnose [periplasm]. L-rhamnose transport via diffusion (extracellular to periplasm), encoded by PJILOCCA_00581 or PJILOCCA_01333 or PJILOCCA_01915 or PJILOCCA_02412 or PJILOCCA_02708 or PJILOCCA_02804. Rhea 34995, 34996; MetaNetX MNXR104042.
- D-Sorbitol [extracellular space] <=> D-Sorbitol [periplasm]. D-sorbitol transport via diffusion (extracellular to periplasm), encoded by PJILOCCA_00581 or PJILOCCA_01333 or PJILOCCA_01915 or PJILOCCA_02412 or PJILOCCA_02708 or PJILOCCA_02804. MetaNetX MNXR104288.
- Selenate [extracellular space] <=> Selenate [periplasm]. Selenate transport via diffusion (extracellular to periplasm), encoded by PJILOCCA_00581 or PJILOCCA_01333 or PJILOCCA_02412 or PJILOCCA_02708. Rhea 34887, 34888; MetaNetX MNXR104327.
- L-Serine [extracellular space] <=> L-Serine [periplasm]. L-serine transport via diffusion (extracellular to periplasm), encoded by PJILOCCA_00581 or PJILOCCA_01333 or PJILOCCA_01915 or PJILOCCA_02412 or PJILOCCA_02708 or PJILOCCA_02804. Rhea 35031, 35032; MetaNetX MNXR104354.
- Shikimate [extracellular space] <=> Shikimate [periplasm]. Shikimate transport via diffusion (extracellular to periplasm), encoded by PJILOCCA_00581 or PJILOCCA_01333 or PJILOCCA_01915 or PJILOCCA_02412 or PJILOCCA_02708 or PJILOCCA_02804. MetaNetX MNXR104394.
- Selenite [extracellular space] <=> Selenite [periplasm]. Selenite transport via diffusion (extracellular to periplasm), encoded by PJILOCCA_00581 or PJILOCCA_01333 or PJILOCCA_02412 or PJILOCCA_02708. Rhea 34891, 34892; MetaNetX MNXR104325.
- Sulfite [extracellular space] <=> Sulfite [periplasm]. Sulfite transport via diffusion (extracellular to periplasm), encoded by PJILOCCA_00581 or PJILOCCA_01333 or PJILOCCA_01607 or PJILOCCA_01915 or PJILOCCA_02412 or PJILOCCA_02708 or PJILOCCA_02804 or PJILOCCA_04546. MetaNetX MNXR104460.
- Sulfate [extracellular space] <=> Sulfate [periplasm]. Sulfate transport via diffusion (extracellular to periplasm), encoded by PJILOCCA_00581 or PJILOCCA_01333 or PJILOCCA_01607 or PJILOCCA_01915 or PJILOCCA_02412 or PJILOCCA_02708 or PJILOCCA_02804 or PJILOCCA_04546. Rhea 34983, 34984; MetaNetX MNXR104469.
- Spermidine [extracellular space] <=> Spermidine [periplasm]. Spermidine transport via diffusion (extracellular to periplasm), encoded by PJILOCCA_00581 or PJILOCCA_01333 or PJILOCCA_01915 or PJILOCCA_02412 or PJILOCCA_02708 or PJILOCCA_02804. Rhea 35039, 35040; MetaNetX MNXR104495.
- Succinate [extracellular space] <=> Succinate [periplasm]. Succinate transport via diffusion (extracellular to periplasm), encoded by PJILOCCA_00581 or PJILOCCA_01333 or PJILOCCA_01915 or PJILOCCA_02412 or PJILOCCA_02708 or PJILOCCA_02804. MetaNetX MNXR104619.
- Sucrose [extracellular space] <=> Sucrose [periplasm]. Sucrose transport transport via diffusion (extracellular to periplasm), encoded by PJILOCCA_00581 or PJILOCCA_01333 or PJILOCCA_01915 or PJILOCCA_02412 or PJILOCCA_02708. MetaNetX MNXR104641.
- Sucrose [periplasm] => Sucrose [cytosol]. Sucrose transport via permease, encoded by PJILOCCA_01295. MetaNetX MNXR104641.
- Sulfoacetate [extracellular space] <=> Sulfoacetate [periplasm]. Sulfoaceate transport via diffusion (extracellular to periplasm), encoded by PJILOCCA_00581 or PJILOCCA_01333 or PJILOCCA_01607 or PJILOCCA_01915 or PJILOCCA_02412 or PJILOCCA_02708 or PJILOCCA_02804 or PJILOCCA_04546. MetaNetX MNXR104646.
- D-Tagatose [extracellular space] <=> D-Tagatose [periplasm]. D Tagatose transport via diffusion extracellular to periplasm, encoded by PJILOCCA_01333 or PJILOCCA_01915 or PJILOCCA_02412 or PJILOCCA_02708. MetaNetX MNXR104707.
- D-tartrate [extracellular space] <=> D-tartrate [periplasm]. D-tartrate transport via diffusion (extracellular to periplasm), encoded by PJILOCCA_00581 or PJILOCCA_01333 or PJILOCCA_01915 or PJILOCCA_02412 or PJILOCCA_02708. Rhea 35199, 35200; MetaNetX MNXR104722.
- L-tartrate [extracellular space] <=> L-tartrate [periplasm]. Tartrate transport via diffusion (extracellular to periplasm), encoded by PJILOCCA_00581 or PJILOCCA_01333 or PJILOCCA_01915 or PJILOCCA_02412 or PJILOCCA_02708 or PJILOCCA_02804. MetaNetX MNXR104724.
- Taurine [extracellular space] <=> Taurine [periplasm]. Taurine transport via diffusion (extracellular to periplasm), encoded by PJILOCCA_00581 or PJILOCCA_01333 or PJILOCCA_01607 or PJILOCCA_01915 or PJILOCCA_02412 or PJILOCCA_02708 or PJILOCCA_02804 or PJILOCCA_04546. MetaNetX MNXR104733.
- Thiocyanate [extracellular space] <=> Thiocyanate [periplasm]. Thiocyanate transport via diffusion (extracellular to periplasm), encoded by PJILOCCA_00581 or PJILOCCA_01333 or PJILOCCA_01915 or PJILOCCA_02412 or PJILOCCA_02708 or PJILOCCA_02804. MetaNetX MNXR104749.
- Tetrathionate [extracellular space] <=> Tetrathionate [periplasm]. Tetrathionate transport via diffusion extracellular to periplasm, encoded by PJILOCCA_01333 or PJILOCCA_01915 or PJILOCCA_02412 or PJILOCCA_02708. MetaNetX MNXR104796.
- Thymidine [extracellular space] <=> Thymidine [periplasm]. Thymidine transport via diffusion (extracellular to periplasm), encoded by PJILOCCA_00581 or PJILOCCA_01333 or PJILOCCA_01915 or PJILOCCA_02412 or PJILOCCA_02708 or PJILOCCA_02804. MetaNetX MNXR104821.
- Thiamin [extracellular space] <=> Thiamin [periplasm]. Thiamine transport via diffusion (extracellular to periplasm), encoded by PJILOCCA_00581 or PJILOCCA_01333 or PJILOCCA_01915 or PJILOCCA_02412 or PJILOCCA_02708 or PJILOCCA_02804. MetaNetX MNXR131128.
- L-Threonine O-3-phosphate [extracellular space] <=> L-Threonine O-3-phosphate [periplasm]. Phospho-L-threonine transport via diffusion (extracellular to periplasm), encoded by PJILOCCA_00581 or PJILOCCA_01333 or PJILOCCA_01915 or PJILOCCA_02412 or PJILOCCA_02708 or PJILOCCA_02804. MetaNetX MNXR104845.
- L-Threonine [extracellular space] <=> L-Threonine [periplasm]. L-threonine transport via diffusion (extracellular to periplasm), encoded by PJILOCCA_00581 or PJILOCCA_01333 or PJILOCCA_01915 or PJILOCCA_02412 or PJILOCCA_02708 or PJILOCCA_02804. Rhea 35019, 35020; MetaNetX MNXR104852.
- Thymine [extracellular space] <=> Thymine [periplasm]. Thymine transport via diffusion (extracellular to periplasm), encoded by PJILOCCA_00581 or PJILOCCA_01333 or PJILOCCA_01915 or PJILOCCA_02412 or PJILOCCA_02708 or PJILOCCA_02804. MetaNetX MNXR104853.
- Trimethylamine N-oxide [extracellular space] <=> Trimethylamine N-oxide [periplasm]. Trimethylamine N-oxide transport via diffusion (extracellular to periplasm), encoded by PJILOCCA_00581 or PJILOCCA_01333 or PJILOCCA_01915 or PJILOCCA_02412 or PJILOCCA_02708 or PJILOCCA_02804. MetaNetX MNXR104882.
- Trimethylamine [extracellular space] <=> Trimethylamine [periplasm]. Trimethylamine transport via diffusion (extracellular to periplasm), encoded by PJILOCCA_00581 or PJILOCCA_01333 or PJILOCCA_01915 or PJILOCCA_02412 or PJILOCCA_02708 or PJILOCCA_02804. MetaNetX MNXR104884.
- Trehalose [extracellular space] <=> Trehalose [periplasm]. Trehalose transport via diffusion (extracellular to periplasm), encoded by PJILOCCA_00581 or PJILOCCA_01333 or PJILOCCA_01915 or PJILOCCA_02412 or PJILOCCA_02708 or PJILOCCA_02804. Rhea 17629, 17630; MetaNetX MNXR104933.
- L-Tryptophan [extracellular space] <=> L-Tryptophan [periplasm]. L-tryptophan transport via diffusion (extracellular to periplasm), encoded by PJILOCCA_00581 or PJILOCCA_01333 or PJILOCCA_01915 or PJILOCCA_02412 or PJILOCCA_02708 or PJILOCCA_02804. MetaNetX MNXR104949.
- Thiosulfate [extracellular space] <=> Thiosulfate [periplasm]. Thiosulfate transport via diffusion (extracellular to periplasm), encoded by PJILOCCA_00581 or PJILOCCA_01333 or PJILOCCA_01607 or PJILOCCA_01915 or PJILOCCA_02412 or PJILOCCA_02708 or PJILOCCA_02804 or PJILOCCA_04546. Rhea 32807, 32808; MetaNetX MNXR104966.
- Tetracycline [extracellular space] <=> Tetracycline [periplasm]. Tetracycline transport via diffusion (extracellular to periplasm), encoded by PJILOCCA_00581 or PJILOCCA_01333 or PJILOCCA_02412 or PJILOCCA_02708. Rhea 35239, 35240; MetaNetX MNXR104976.
- Tyramine [extracellular space] <=> Tyramine [periplasm]. Tyramine transport via diffusion (extracellular to periplasm), encoded by PJILOCCA_00581 or PJILOCCA_01333 or PJILOCCA_01915 or PJILOCCA_02412 or PJILOCCA_02708 or PJILOCCA_02804. MetaNetX MNXR104985.
- Phosphotyrosine [extracellular space] <=> Phosphotyrosine [periplasm]. Phopho-L-tyrosine transport via diffusion (extracellular to periplasm), encoded by PJILOCCA_00581 or PJILOCCA_01333 or PJILOCCA_01915 or PJILOCCA_02412 or PJILOCCA_02708 or PJILOCCA_02804. MetaNetX MNXR104999.
- L-Tyrosine [extracellular space] <=> L-Tyrosine [periplasm]. L-tyrosine transport via diffusion (extracellular to periplasm), encoded by PJILOCCA_00581 or PJILOCCA_01333 or PJILOCCA_01915 or PJILOCCA_02412 or PJILOCCA_02708 or PJILOCCA_02804. MetaNetX MNXR105002.
- UDP-N-acetyl-D-glucosamine [extracellular space] <=> UDP-N-acetyl-D-glucosamine [periplasm]. UDP-N-acetyl-D-glucosamine transport via diffusion (extracellular to periplasm), encoded by PJILOCCA_00581 or PJILOCCA_01333 or PJILOCCA_01915 or PJILOCCA_02412 or PJILOCCA_02708 or PJILOCCA_02804. MetaNetX MNXR105021.
- UDP-N-acetyl-D-galactosamine [extracellular space] <=> UDP-N-acetyl-D-galactosamine [periplasm]. UDP-N-acetyl-D-galactosamine transport via diffusion (extracellular to periplasm), encoded by PJILOCCA_00581 or PJILOCCA_01333 or PJILOCCA_01915 or PJILOCCA_02412 or PJILOCCA_02708 or PJILOCCA_02804. MetaNetX MNXR105046.
- UDPgalactose [extracellular space] <=> UDPgalactose [periplasm]. UDPgalactose transport via diffusion (extracellular to periplasm), encoded by PJILOCCA_00581 or PJILOCCA_01333 or PJILOCCA_01915 or PJILOCCA_02412 or PJILOCCA_02708 or PJILOCCA_02804. MetaNetX MNXR105061.
- UDP-D-glucuronate [extracellular space] <=> UDP-D-glucuronate [periplasm]. UDP-D-glucuronate transport via diffusion (extracellular to periplasm), encoded by PJILOCCA_00581 or PJILOCCA_01333 or PJILOCCA_01915 or PJILOCCA_02412 or PJILOCCA_02708 or PJILOCCA_02804. MetaNetX MNXR105066.
- UDPglucose [extracellular space] <=> UDPglucose [periplasm]. UDPglucose transport via diffusion (extracellular to periplasm), encoded by PJILOCCA_00581 or PJILOCCA_01333 or PJILOCCA_01915 or PJILOCCA_02412 or PJILOCCA_02708 or PJILOCCA_02804. MetaNetX MNXR143086.
- UMP [extracellular space] <=> UMP [periplasm]. UMP transport via diffusion (extracellular to periplasm), encoded by PJILOCCA_00581 or PJILOCCA_01333 or PJILOCCA_01915 or PJILOCCA_02412 or PJILOCCA_02708 or PJILOCCA_02804. Rhea 27926, 27927; MetaNetX MNXR105127.
- Uracil [extracellular space] <=> Uracil [periplasm]. Uracil transport via diffusion (extracellular to periplasm), encoded by PJILOCCA_00581 or PJILOCCA_01333 or PJILOCCA_01915 or PJILOCCA_02412 or PJILOCCA_02708 or PJILOCCA_02804. Rhea 27318, 27319; MetaNetX MNXR105147.
- Urea [extracellular space] <=> Urea [periplasm]. Urea transport via diffusion (extracellular to periplasm), encoded by PJILOCCA_00581 or PJILOCCA_01333 or PJILOCCA_01915 or PJILOCCA_02412 or PJILOCCA_02708 or PJILOCCA_02804. Rhea 32799, 32800; MetaNetX MNXR105156.
- L-Valine [extracellular space] <=> L-Valine [periplasm]. L-valine transport via diffusion (extracellular to periplasm), encoded by PJILOCCA_00581 or PJILOCCA_01333 or PJILOCCA_01607 or PJILOCCA_01915 or PJILOCCA_02412 or PJILOCCA_02708 or PJILOCCA_02804 or PJILOCCA_04546. Rhea 29703, 29704; MetaNetX MNXR105190.
- Xanthine [extracellular space] <=> Xanthine [periplasm]. Xanthine transport via diffusion (extracellular to periplasm), encoded by PJILOCCA_00581 or PJILOCCA_01333 or PJILOCCA_01915 or PJILOCCA_02412 or PJILOCCA_02708 or PJILOCCA_02804. MetaNetX MNXR105226.
- Xanthosine 5'-phosphate [extracellular space] <=> Xanthosine 5'-phosphate [periplasm]. XMP transport via diffusion (extracellular to periplasm), encoded by PJILOCCA_00581 or PJILOCCA_01333 or PJILOCCA_01915 or PJILOCCA_02412 or PJILOCCA_02708 or PJILOCCA_02804. MetaNetX MNXR105231.
- Xanthosine [extracellular space] <=> Xanthosine [periplasm]. Xanthosine transport via diffusion (extracellular to periplasm), encoded by PJILOCCA_00581 or PJILOCCA_01333 or PJILOCCA_01915 or PJILOCCA_02412 or PJILOCCA_02708 or PJILOCCA_02804. MetaNetX MNXR105247.
- L-Xylulose [extracellular space] <=> L-Xylulose [periplasm]. L-xylulose transport via diffusion (extracellular to periplasm), encoded by PJILOCCA_00581 or PJILOCCA_01333 or PJILOCCA_01915 or PJILOCCA_02412 or PJILOCCA_02708 or PJILOCCA_02804. MetaNetX MNXR138931.
- D-Xylose [extracellular space] <=> D-Xylose [periplasm]. D-xylose transport via diffusion (extracellular to periplasm), encoded by PJILOCCA_00581 or PJILOCCA_01333 or PJILOCCA_01915 or PJILOCCA_02412 or PJILOCCA_02708 or PJILOCCA_02804. MetaNetX MNXR105270.
- Zinc [extracellular space] <=> Zinc [periplasm]. Zinc (Zn+2) transport via diffusion (extracellular to periplasm), encoded by PJILOCCA_00581 or PJILOCCA_01333 or PJILOCCA_01607 or PJILOCCA_01915 or PJILOCCA_02412 or PJILOCCA_02708 or PJILOCCA_02804 or PJILOCCA_04546. Rhea 29351, 29352; MetaNetX MNXR105280.